Methionine Metabolism in an organism or community that the file does not name
Subsystem of iCW773_rgly (kaistsystemsbiology/MEResource), a genome-scale metabolic model of an organism or community that the file does not name. It holds 7 reactions and 11 genes.
The model file names no subsystems; reactions are grouped by the subsystem or pathway that their identifiers have in BiGG, VMH, KEGG or MetaCyc, so a group may be only a fragment of its pathway.

1. cystathionine gamma-synthase (SHSL1), EC 2.5.1.48
   L-Cysteine + O-Succinyl-L-homoserine -> L-Cystathionine + H+ + Succinate  (cytoplasm)
   Genes: cg2687 and cg3086

2. cystathionine b-lyase (CYSTL), EC 4.4.1.8
   L-Cystathionine + H2O -> L-Homocysteine + Ammonium + Pyruvate  (cytoplasm)
   Genes: cg2536

3. methionine synthase (METS), EC 2.1.1.13
   5-Methyltetrahydrofolate + L-Homocysteine -> H+ + L-Methionine + 5,6,7,8-Tetrahydrofolate  (cytoplasm)
   Genes: cg1701 and cg1290

4. methionine adenosyltransferase (METAT), EC 2.5.1.6
   ATP + H2O + L-Methionine -> S-Adenosyl-L-methionine + Phosphate + Diphosphate  (cytoplasm)
   Genes: cg1806

5. homoserine O-acetyltransferase (HSST), EC 2.3.1.46
   Acetyl-CoA + L-Homoserine -> O-Acetyl-L-homoserine + CoA  (cytoplasm)
   Genes: cg0754 and cg0961

6. S-adenosylhomocysteine nucleosidase (AHCYSNS), EC 3.2.2.9
   S-Adenosyl-L-homocysteine + H2O -> Adenine + S-Ribosyl-L-homocysteine  (cytoplasm)
   Genes: cg3102

7. L-methionine-S-oxide reductase (METSOXR1), EC 1.8.4.13, 1.8.4.14
   L-Methionine Sulfoxide + Reduced thioredoxin -> H2O + L-Methionine + Oxidized thioredoxin  (cytoplasm)
   Genes: cg3423 or cg3236